AGORA2 Salmonella enterica subsp enterica serovar Hadar str 2012K 0272: Urea cycle
Organism: Salmonella enterica subsp enterica serovar Hadar str 2012K 0272
8 reactions and 21 genes.

- Acetyl-CoA + L-glutamate → N-acetyl-L-glutamate(2-) + CoA + H+ in the cytosol. N-acetylglutamate synthase (EC 2.3.1.1), encoded by 1328328.3.459_1.peg. MetaNetX MNXR30582.
- N(2)-acetyl-L-ornithine + H2O ⇌ Acetate + Ornithine in the cytosol. Acetylornithine deacetylase, reversible (EC 3.5.1.14, 3.5.1.16), encoded by 1328328.3.2040_10.peg or 1328328.3.2916_8.peg or 1328328.3.682.peg. MetaNetX MNXR30607.
- L-arginine + Glycine ⇌ guanidinoacetic acid + Ornithine in the cytosol. Glycine Amidinotransferase, Cytosolic (EC 2.1.4.1), encoded by WP_000130175.1 or WP_001072436.1 or L092_RS0100590 or L092_RS0116675 or L092_RS0101510. MetaNetX MNXR100312.
- Carbamoyl phosphate + Ornithine ⇌ L-citrulline + H+ + phosphate in the cytosol. ornithine carbamoyltransferase (EC 2.1.3.3), encoded by 1328328.3.882_21.peg or 1328328.3.889_21.peg. MetaNetX MNXR51003.
- H+ + Ornithine → CO2 + Putrescine in the cytosol. Ornithine Decarboxylase (EC 4.1.1.17), encoded by (L092_RS0118550 or WP_000839728.1 or WP_001292402.1 or L092_RS0115135) or (WP_000132301.1 or L092_RS0117325 or L092_RS0102140 or WP_038806857.1). Rhea 22967; KEGG R00670; MetaNetX MNXR102209.
- S-Adenosylmethioninamine + Putrescine → 5-Methylthioadenosine + H+ + Spermidine in the cytosol. Spermidine Synthase (EC 2.5.1.16), encoded by L092_RS0116005. KEGG R01920; MetaNetX MNXR95860.
- 2-acetamido-5-oxopentanoate + NADP+ + phosphate ⇌ N-acetyl-L-gamma-glutamyl phosphate(3-) + H+ + NADPH in the cytosol. N-acetyl-g-glutamyl-phosphate reductase (EC 1.2.1.38), encoded by 1328328.3.139.peg. MetaNetX MNXR571.
- L-Glutamate 5-semialdehyde → 1-Pyrroline-5-carboxylate + H2O + H+ in the cytosol. L-Glutamate 5-Semialdehyde Dehydratase (Spontaneous), no gene assigned. Rhea 28237; KEGG R03314; MetaNetX MNXR99897.

Genes: 1328328.3.459_1.peg, 1328328.3.2040_10.peg, 1328328.3.2916_8.peg, 1328328.3.682.peg, 1328328.3.139.peg, WP_000130175.1, WP_001072436.1, L092_RS0100590, L092_RS0116675, L092_RS0101510, 1328328.3.882_21.peg, 1328328.3.889_21.peg, L092_RS0118550, WP_000839728.1, WP_001292402.1, L092_RS0115135, WP_000132301.1, L092_RS0117325, L092_RS0102140, WP_038806857.1, L092_RS0116005